# 1-Acyl-sn-glycero-3-phosphoglycerol (N-C12:0) metabolism (SMP0693025)

Organism: Parabacteroides sp. D13
Category: Metabolite Pathway / Metabolic
Propagated by homology from SMP0653493

## Summary
The metabolism of 1-Acyl-sn-glycero-3-phosphoethanolamine compounds represents a tightly coordinated sequence of biosynthetic and degradative processes that connect lipid metabolism with central carbon pathways such as glycolysis. The pathway typically begins with the formation of glycerol 3-phosphate, generated through the NADPH-dependent reduction of dihydroxyacetone phosphate (DHAP) by glycerol-3-phosphate dehydrogenase, linking the lipid pathway to glycolytic intermediates. This glycerol 3-phosphate then serves as a foundational scaffold for phospholipid biosynthesis. In the first acylation step, glycerol-3-phosphate acyltransferase transfers an acyl group from a corresponding acyl-CoA (such as lauroyl-, myristoyl-, or palmitoyl-CoA) to the sn-1 position, producing a lysophosphatidic acid (LysoPA) species. A second acyl chain, typically unsaturated, is added at the sn-2 position by 1-acylglycerol-3-phosphate O-acyltransferase, forming a fully acylated phosphatidic acid (PA). This PA is then activated by CDP-diglyceride synthetase using cytidine triphosphate (CTP) to yield CDP-diacylglycerol (CDP-DG), a key intermediate in the biosynthesis of phospholipids. Through the action of phosphatidylserine synthase, L-serine is incorporated to form phosphatidylserine (PS), which is subsequently decarboxylated by phosphatidylserine decarboxylase to produce phosphatidylethanolamine (PE). This PE can then undergo N-acylation of its ethanolamine headgroup, catalyzed by phospholipase A1, which transfers an additional acyl group (often saturated) from an acyl-CoA to form 1-Acyl-sn-glycero-3-phosphoethanolamine (N-acyl-PE). At this point, the N-acyl-PE molecule may function as a membrane-associated signaling or structural lipid. However, it can also be routed back into central metabolism. Glycerophosphoryl diester phosphodiesterase hydrolyzes the compound to yield 1-acyl-sn-glycerol 3-phosphate, ethanolamine, and a proton. The liberated ethanolamine is further catabolized by ethanolamine ammonia-lyase, which converts it into acetaldehyde and ammonia. Acetaldehyde is then oxidized by acetaldehyde dehydrogenase in the presence of NAD⁺ and Coenzyme A to form acetyl-CoA, a core metabolic intermediate that feeds directly into the TCA cycle or glycolysis via the acetyl-CoA.